Organism: Kingella oralis ATCC 51147
Category: Metabolite Pathway / Metabolic
Propagated by homology from SMP0653536

Description
The metabolism of 1-Acyl-sn-glycero-3-phosphoethanolamine compounds represents a tightly coordinated sequence of biosynthetic and degradative processes that connect lipid metabolism with central carbon pathways such as glycolysis. The pathway typically begins with the formation of glycerol 3-phosphate, generated through the NADPH-dependent reduction of dihydroxyacetone phosphate (DHAP) by glycerol-3-phosphate dehydrogenase, linking the lipid pathway to glycolytic intermediates. This glycerol 3-phosphate then serves as a foundational scaffold for phospholipid biosynthesis. In the first acylation step, glycerol-3-phosphate acyltransferase transfers an acyl group from a corresponding acyl-CoA (such as lauroyl-, myristoyl-, or palmitoyl-CoA) to the sn-1 position, producing a lysophosphatidic acid (LysoPA) species. A second acyl chain, typically unsaturated, is added at the sn-2 position by 1-acylglycerol-3-phosphate O-acyltransferase, forming a fully acylated phosphatidic acid (PA). This PA is then activated by CDP-diglyceride synthetase using cytidine triphosphate (CTP) to yield CDP-diacylglycerol (CDP-DG), a key intermediate in the biosynthesis of phospholipids. Through the action of phosphatidylserine synthase, L-serine is incorporated to form phosphatidylserine (PS), which is subsequently decarboxylated by phosphatidylserine decarboxylase to produce phosphatidylethanolamine (PE). This PE can then undergo N-acylation of its ethanolamine headgroup, catalyzed by phospholipase A1, which transfers an additional acyl group (often saturated) from an acyl-CoA to form 1-Acyl-sn-glycero-3-phosphoethanolamine (N-acyl-PE). At this point, the N-acyl-PE molecule may function as a membrane-associated signaling or structural lipid. However, it can also be routed back into central metabolism. Glycerophosphoryl diester phosphodiesterase hydrolyzes the compound to yield 1-acyl-sn-glycerol 3-phosphate, ethanolamine, and a proton. The liberated ethanolamine is further catabolized by ethanolamine ammonia-lyase, which converts it into acetaldehyde and ammonia. Acetaldehyde is then oxidized by acetaldehyde dehydrogenase in the presence of NAD⁺ and Coenzyme A to form acetyl-CoA, a core metabolic intermediate that feeds directly into the TCA cycle or glycolysis via the acetyl-CoA.

Pathway: 2-Acyl-sn-glycero-3-phosphoglycerol (N-C16:0) metabolism (SMP0695600)